Path2Models BMID000000142427: Vitamin B6 metabolism
Organism: Azotobacter vinelandii CA
11 reactions and 7 genes.
The model assigns no subsystems; reactions are grouped by the KEGG pathway of their KEGG reaction, so a group may be only a fragment of its pathway. Arrows are two-way because the pipeline did not curate directions.

- H2O + dioxygen + pyridoxaminium(1+) ⇌ NH4(+) + hydrogen peroxide + pyridoxal in the intracellular. Pyridoxamine:oxygen oxidoreductase (deaminating) (EC 1.4.3.5), encoded by AvCA_19500.
- H2O + pyridoxamine 5'-phosphate(1-) + dioxygen ⇌ NH4(+) + pyridoxal 5'-phosphate + hydrogen peroxide in the intracellular. Pyridoxamine-5'-phosphate:oxygen oxidoreductase (deaminating) (EC 1.4.3.5), encoded by AvCA_19500.
- dioxygen + pyridoxine 5'-phosphate(2-) ⇌ pyridoxal 5'-phosphate + hydrogen peroxide in the intracellular. Pyridoxine 5-phosphate:oxygen oxidoreductase (EC 1.4.3.5), encoded by AvCA_19500.
- dioxygen + pyridoxine ⇌ hydrogen peroxide + pyridoxal in the intracellular. Pyridoxine:oxygen oxidoreductase (deaminating) (EC 1.1.3.12, 1.4.3.5), encoded by AvCA_19500.
- H(+) + pyridoxal + NADPH ⇌ pyridoxine + NADP(+) in the intracellular. Pyridoxine:NADP+ 4-oxidoreductase (EC 1.1.1.65), encoded by AvCA_19500.
- H(+) + 2 H2O + pyridoxine 5'-phosphate(2-) + phosphate ⇌ 3-ammonio-2-oxopropyl phosphate(1-) + 1-deoxy-D-xylulose 5-phosphate(2-) in the intracellular. pyridoxine 5'-phosphate synthase (EC 2.6.99.2), encoded by AvCA_13830.
- H2O + 4-(phosphonooxy)-L-threonine ⇌ 4-hydroxy-L-threonine + phosphate in the intracellular. O-Phospho-4-hydroxy-L-threonine phospho-lyase (adding water) (EC 4.2.3.1), encoded by AvCA_39480.
- 2 H(+) + NADH(2-) + (2S)-2-amino-3-oxo-4-(phosphonatooxy)butanoate ⇌ 4-(phosphonooxy)-L-threonine + NAD(+) in the intracellular. NAD-dependent threonine 4-phosphate dehydrogenase (EC 1.1.1.262), encoded by AvCA_46820.
- H(+) + NADH(2-) + (R)-3-hydroxy-2-oxo-4-(phosphonatoooxy)butanoate ⇌ 4-O-phosphonato-D-erythronate(3-) + NAD(+) in the intracellular. 4-phospho-D-erythronate:NAD+ 2-oxidoreductase (EC 1.1.1.290), encoded by AvCA_29870.
- H2O + D-erythrose 4-phosphate(2-) + NAD(+) ⇌ 2 H(+) + NADH(2-) + 4-O-phosphonato-D-erythronate(3-) in the intracellular. D-erythrose 4-phosphate:NAD+ oxidoreductase (EC 1.2.1.72), encoded by AvCA_05580.
- 2-oxoglutarate + 4-(phosphonooxy)-L-threonine ⇌ (R)-3-hydroxy-2-oxo-4-(phosphonatoooxy)butanoate + L-glutamate in the intracellular. O-Phospho-4-hydroxy-L-threonine:2-oxoglutarate aminotransferase (EC 2.6.1.52), encoded by AvCA_15820.

Genes: AvCA_19500, AvCA_39480, AvCA_46820, AvCA_15820, AvCA_29870, AvCA_05580, AvCA_13830